Cardiolipin Biosynthesis CL(18:0/18:1(9Z)/22:5(4Z,7Z,10Z,13Z,16Z)/18:1(11Z)) (SMP0078389, PW079405)

Organism: Bos taurus
Category: Metabolic

Steps:
1. NADH + Dihydroxyacetone phosphate + Hydrogen Ion => NAD + Glycerol 3-phosphate; catalyst: Glycerol-3-phosphate dehydrogenase [NAD(+)], cytoplasmic (GPD1)
2. Stearoyl-CoA + Glycerol 3-phosphate => Coenzyme A + LPA(18:0/0:0); catalyst: Dihydroxyacetone phosphate acyltransferase (GNPAT)
3. LPA(18:0/0:0) + Oleoyl-CoA => Coenzyme A + PA(18:0/18:1(9Z)); catalyst: 1-acyl-sn-glycerol-3-phosphate acyltransferase delta (AGPAT4)
4. Transport: PA(18:0/18:1(9Z)) [Mitochondrial Outer Membrane] => PA(18:0/18:1(9Z)) [Mitochondrial Inner Membrane]
5. Cytidine triphosphate + PA(18:0/18:1(9Z)) => CDP-DG(18:0/18:1(9Z)) + Pyrophosphate; catalyst: Phosphatidate cytidylyltransferase 2 (CDS2); EC 2.7.7.41
6. CDP-DG(18:0/18:1(9Z)) + Glycerol 3-phosphate => Cytidine monophosphate + PGP(18:0/18:1(9Z)); catalyst: CDP-diacylglycerol--glycerol-3-phosphate 3-phosphatidyltransferase, mitochondrial (PGS1); EC 2.7.8.5
7. Water + PGP(18:0/18:1(9Z)) => PG(18:0/18:1(9Z)) + Phosphate; catalyst: Protein tyrosine phosphatase, mitochondrial 1 (PTPMT1)
8. PG(18:0/18:1(9Z)) + CDP-DG(22:5(4Z,7Z,10Z,13Z,16Z)/18:1(11Z)) => Cytidine monophosphate + CL(18:0/18:1(9Z)/22:5(4Z,7Z,10Z,13Z,16Z)/18:1(11Z)); catalyst: CRLS1 protein (CRLS1)

Linked pathways:
Glycolysis via Dihydroxyacetone phosphate

Proteins:
Glycerol-3-phosphate dehydrogenase [NAD(+)], cytoplasmic (GPD1, Q5EA88); Phosphatidate cytidylyltransferase 2 (CDS2, A0JNC1); Dihydroxyacetone phosphate acyltransferase (GNPAT, A4IF87); CDP-diacylglycerol--glycerol-3-phosphate 3-phosphatidyltransferase, mitochondrial (PGS1, Q2KJ28); CRLS1 protein (CRLS1, A5PJS7); Protein tyrosine phosphatase, mitochondrial 1 (PTPMT1, Q2NKZ7); 1-acyl-sn-glycerol-3-phosphate acyltransferase delta (AGPAT4, Q5E9R2)

Metabolites:
CDP-DG(18:0/18:1(9Z)); CDP-DG(22:5(4Z,7Z,10Z,13Z,16Z)/18:1(11Z)); CL(18:0/18:1(9Z)/22:5(4Z,7Z,10Z,13Z,16Z)/18:1(11Z)); Coenzyme A; Cytidine monophosphate; Cytidine triphosphate; Dihydroxyacetone phosphate; Glycerol 3-phosphate; Hydrogen Ion; LPA(18:0/0:0); NAD; NADH; Oleoyl-CoA; PA(18:0/18:1(9Z)); PG(18:0/18:1(9Z)); PGP(18:0/18:1(9Z)); Phosphate; Pyrophosphate; Stearoyl-CoA; Water

Summary:
Cardiolipin (CL) is an important component of the inner mitochondrial membrane where it constitutes about 20% of the total lipid composition. It is essential for the optimal function of numerous enzymes that are involved in mitochondrial energy metabolism. (Wikipedia) Cardiolipin biosynthesis occurs mainly in the mitochondria, but there also exists an alternative synthesis route for CDP-diacylglycerol that takes place in the endoplasmic reticulum. This second route may supplement this pathway. All membrane-localized enzymes are coloured dark green in the image. First, dihydroxyacetone phosphate (or glycerone phosphate) from glycolysis is used by the cytosolic enzyme glycerol-3-phosphate dehydrogenase [NAD(+)] to synthesize sn-glycerol 3-phosphate. Second, the mitochondrial outer membrane enzyme glycerol-3-phosphate acyltransferase esterifies an acyl-group to the sn-1 position of sn-glycerol 3-phosphate to form 1-acyl-sn-glycerol 3-phosphate (lysophosphatidic acid or LPA). Third, the enzyme 1-acyl-sn-glycerol-3-phosphate acyltransferase converts LPA into phosphatidic acid (PA or 1,2-diacyl-sn-glycerol 3-phosphate) by esterifying an acyl-group to the sn-2 position of the glycerol backbone. PA is then transferred to the inner mitochondrial membrane to continue cardiolipin synthesis. Fourth, magnesium-dependent phosphatidate cytidylyltransferase catalyzes the conversion of PA into CDP-diacylglycerol. Fifth, CDP-diacylglycerol--glycerol-3-phosphate 3-phosphatidyltransferase synthesizes phosphatidylglycerophosphate (PGP). Sixth, phosphatidylglycerophosphatase and protein-tyrosine phosphatase dephosphorylates PGP to form phosphatidylglycerol (PG). Last, cardiolipin synthase catalyzes the synthesis of cardiolipin by transferring a phosphatidyl group from a second CDP-diacylglycerol to PG. It requires a divalent metal cation cofactor.